Cardiolipin Biosynthesis CL(14:0/18:2(9Z,11Z)/a-21:0/a-21:0) (SMP0201063, PW202756)

Organism: Homo sapiens
Category: Metabolic

Summary:
Cardiolipin (CL) is an important component of the inner mitochondrial membrane where it constitutes about 20% of the total lipid composition. It is essential for the optimal function of numerous enzymes that are involved in mitochondrial energy metabolism (Wikipedia). Cardiolipin biosynthesis occurs mainly in the mitochondria, but there also exists an alternative synthesis route for CDP-diacylglycerol that takes place in the endoplasmic reticulum. This second route may supplement this pathway. All membrane-localized enzymes are coloured dark green in the image. First, dihydroxyacetone phosphate (or glycerone phosphate) from glycolysis is used by the cytosolic enzyme glycerol-3-phosphate dehydrogenase [NAD(+)] to synthesize sn-glycerol 3-phosphate. Second, the mitochondrial outer membrane enzyme glycerol-3-phosphate acyltransferase esterifies an acyl-group to the sn-1 position of sn-glycerol 3-phosphate to form 1-acyl-sn-glycerol 3-phosphate (lysophosphatidic acid or LPA). Third, the enzyme 1-acyl-sn-glycerol-3-phosphate acyltransferase converts LPA into phosphatidic acid (PA or 1,2-diacyl-sn-glycerol 3-phosphate) by esterifying an acyl-group to the sn-2 position of the glycerol backbone. PA is then transferred to the inner mitochondrial membrane to continue cardiolipin synthesis. Fourth, magnesium-dependent phosphatidate cytidylyltransferase catalyzes the conversion of PA into CDP-diacylglycerol. Fifth, CDP-diacylglycerol--glycerol-3-phosphate 3-phosphatidyltransferase synthesizes phosphatidylglycerophosphate (PGP). Sixth, phosphatidylglycerophosphatase and protein-tyrosine phosphatase dephosphorylates PGP to form phosphatidylglycerol (PG). Last, cardiolipin synthase catalyzes the synthesis of cardiolipin by transferring a phosphatidyl group from a second CDP-diacylglycerol to PG. It requires a divalent metal cation cofactor.

Reactions among these elements:
1. Dihydroxyacetone phosphate + NADH => Glycerol 3-phosphate + NAD; enzyme: Glycerol-3-phosphate dehydrogenase [NAD(+)], cytoplasmic (GPD1)
2. Tetradecanoyl-CoA  + Glycerol 3-phosphate => Coenzyme A + LysoPA(14:0/0:0); enzyme: Glycerol-3-phosphate acyltransferase (GPAM), glycerol-3-phosphate acyltransferase

Proteins:
Glycerol-3-phosphate dehydrogenase [NAD(+)], cytoplasmic (GPD1, P21695); 1-Acyl-sn-glycerol-3-phosphate acyltransferase epsilon (AGPAT5, Q9NUQ2); Phosphatidate cytidylyltransferase 2 (CDS2, O95674); CDP-diacylglycerol--glycerol-3-phosphate 3-phosphatidyltransferase, mitochondrial (PGS1, Q32NB8); Phosphatidylglycerophosphatase and protein-tyrosine phosphatase 1 (PTPMT1, Q8WUK0); Cardiolipin synthase (CRLS1, Q9UJA2); Glycerol-3-phosphate acyltransferase

Genes in the diagram:
GPAM

Metabolites:
(9Z,11Z)-Octadecadienoyl-CoA; CDP-DG(a-21:0/a-21:0); Coenzyme A; Cytidine monophosphate; Cytidine triphosphate; Dihydroxyacetone phosphate; Glycerol 3-phosphate; Hydrogen Ion; LysoPA(14:0/0:0); NAD; NADH; PG(16:0/16:0); Phosphate; Pyrophosphate; Tetradecanoyl-CoA ; Water

References:
PMID 16678169, PMID 21173190, PMID 22409430, PMID 18238778, PMID 16460752, PMID 24549054, PMID 7772607, PMID 14702039, PMID 17974005